# Cardiolipin Biosynthesis CL(10:0/19:0/23:0/a-25:0) (SMP0178910, PW180602)

Organism: Homo sapiens
Category: Metabolic

## Summary
Cardiolipin (CL) is an important component of the inner mitochondrial membrane where it constitutes about 20% of the total lipid composition. It is essential for the optimal function of numerous enzymes that are involved in mitochondrial energy metabolism (Wikipedia). Cardiolipin biosynthesis occurs mainly in the mitochondria, but there also exists an alternative synthesis route for CDP-diacylglycerol that takes place in the endoplasmic reticulum. This second route may supplement this pathway. All membrane-localized enzymes are coloured dark green in the image. First, dihydroxyacetone phosphate (or glycerone phosphate) from glycolysis is used by the cytosolic enzyme glycerol-3-phosphate dehydrogenase [NAD(+)] to synthesize sn-glycerol 3-phosphate. Second, the mitochondrial outer membrane enzyme glycerol-3-phosphate acyltransferase esterifies an acyl-group to the sn-1 position of sn-glycerol 3-phosphate to form 1-acyl-sn-glycerol 3-phosphate (lysophosphatidic acid or LPA). Third, the enzyme 1-acyl-sn-glycerol-3-phosphate acyltransferase converts LPA into phosphatidic acid (PA or 1,2-diacyl-sn-glycerol 3-phosphate) by esterifying an acyl-group to the sn-2 position of the glycerol backbone. PA is then transferred to the inner mitochondrial membrane to continue cardiolipin synthesis. Fourth, magnesium-dependent phosphatidate cytidylyltransferase catalyzes the conversion of PA into CDP-diacylglycerol. Fifth, CDP-diacylglycerol--glycerol-3-phosphate 3-phosphatidyltransferase synthesizes phosphatidylglycerophosphate (PGP). Sixth, phosphatidylglycerophosphatase and protein-tyrosine phosphatase dephosphorylates PGP to form phosphatidylglycerol (PG). Last, cardiolipin synthase catalyzes the synthesis of cardiolipin by transferring a phosphatidyl group from a second CDP-diacylglycerol to PG. It requires a divalent metal cation cofactor.

## References
PMID 16678169, PMID 21173190, PMID 22409430, PMID 16460752, PMID 24549054, PMID 7772607, PMID 14702039, PMID 17974005